# Steroid degradation - Bradyrhizobium brasilense 5G1B
KEGG pathway baut00984
Organism: Bradyrhizobium brasilense 5G1B (Prokaryotes > Bacteria > Alphaproteobacteria > Bradyrhizobium)
Projected from a reference pathway through KEGG orthologs, so not all of it need apply to this organism.
Class: Metabolism > Xenobiotics biodegradation and metabolism

[Reactions]
3-Hydroxy-9,10-secoandrosta-1,3,5(10)-triene-9,17-dione => 3,4-Dihydroxy-9,10-secoandrosta-1,3,5(10)-triene-9,17-dione. 3-Hydroxy-9,10-secoandrosta-1,3,5(10)-triene-9,17-dione + Reduced FMN + Oxygen <=> 3,4-Dihydroxy-9,10-secoandrosta-1,3,5(10)-triene-9,17-dione + FMN + H2O (R09819, EC 1.14.14.12). Catalysed by 3-hydroxy-9,10-secoandrosta-1,3,5(10)-triene-9,17-dione monooxygenase: QA635_15220.
3-[(3aS,4S,5R,7aS)-5-Hydroxy-7a-methyl-1-oxooctahydro-1H-inden-4-yl]-3-oxopropanoyl-CoA => Acetyl-CoA + (3aS,4S,5R,7aS)-5-Hydroxy-7a-methyl-1-oxooctahydro-1H-indene-4-carboxyl-CoA. 3-[(3aS,4S,5R,7aS)-5-Hydroxy-7a-methyl-1-oxooctahydro-1H-inden-4-yl]-3-oxopropanoyl-CoA + CoA <=> (3aS,4S,5R,7aS)-5-Hydroxy-7a-methyl-1-oxooctahydro-1H-indene-4-carboxyl-CoA + Acetyl-CoA (R13479, EC 2.3.1.16). Catalysed by acetyl-CoA acyltransferase: QA635_07070, QA635_11030, QA635_33560, QA635_39265, QA635_39595.
9-Carboxy-6-methyl-3,7-dioxononanoyl-CoA => Acetyl-CoA + 7-Carboxy-4-methyl-5-oxoheptanoyl-CoA. 9-Carboxy-6-methyl-3,7-dioxononanoyl-CoA + CoA <=> 7-Carboxy-4-methyl-5-oxoheptanoyl-CoA + Acetyl-CoA (R13483, EC 2.3.1.16). Catalysed by acetyl-CoA acyltransferase: QA635_07070, QA635_11030, QA635_33560, QA635_39265, QA635_39595.
(2E)-7-Carboxy-4-methyl-5-oxohept-2-enoyl-CoA => 7-Carboxy-3-hydroxy-4-methyl-5-oxoheptanoyl-CoA. (2E)-7-Carboxy-4-methyl-5-oxohept-2-enoyl-CoA + H2O <=> 7-Carboxy-3-hydroxy-4-methyl-5-oxoheptanoyl-CoA (R13485, EC 4.2.1.-). Catalysed by enoyl-CoA hydratase: QA635_11395.
(25R)-3-Oxocholest-4-en-26-oyl-CoA <=> (25S)-3-Oxocholest-4-en-26-oyl-CoA (R13462, EC 5.1.99.4). Catalysed by alpha-methylacyl-CoA racemase: QA635_02715.
3,24-Dioxocholest-4-en-26-oyl-CoA => Propanoyl-CoA + 3-Oxochol-4-en-24-oyl-CoA. 3,24-Dioxocholest-4-en-26-oyl-CoA + CoA <=> 3-Oxochol-4-en-24-oyl-CoA + Propanoyl-CoA (R13467, EC 2.3.1.16). Catalysed by acetyl-CoA acyltransferase: QA635_07070, QA635_11030, QA635_33560, QA635_39265, QA635_39595.
3,22-Dioxochol-4-en-24-oyl-CoA => Acetyl-CoA + 3-Oxopregnene-20-carboxyl-CoA. 3,22-Dioxochol-4-en-24-oyl-CoA + CoA <=> 3-Oxopregnene-20-carboxyl-CoA + Acetyl-CoA (R13471, EC 2.3.1.16). Catalysed by acetyl-CoA acyltransferase: QA635_07070, QA635_11030, QA635_33560, QA635_39265, QA635_39595.
